One subsystem of Bacteroides ovatus SD CC 2a (cgj-tang/MAMBO_MCMC_run), a genome-scale metabolic model of Bacteroides xylanisolvens SD CC 2a: 14 reactions and 15 genes.
The model file names no subsystems; reactions are grouped by the subsystem or pathway that their identifiers have in BiGG, VMH, KEGG or MetaCyc, so a group may be only a fragment of its pathway.

1. histidinol-phosphatase, EC 3.1.3.15
   Water + L-Histidinol phosphate → L-Histidinol + hydrogenphosphate  (cytosol)
   Genes: 702444.3.peg.2466 [g409] or 702444.3.peg.3608 [g410] or 702444.3.peg.3815 [g411]

2. histidinol dehydrogenase, EC 1.1.1.23
   Water + L-Histidinol + 2 Nicotinamide adenine dinucleotide → 3 proton + L-histidine + 2 Nicotinamide adenine dinucleotide - reduced  (cytosol)
   Genes: 702444.3.peg.3610 [g407]

3. histidase, EC 4.3.1.3
   L-histidine → Ammonium + Urocanate  (cytosol)
   Genes: 0000000.0.peg.1010 [g406]

4. Urocanase, EC 2.7.4.14
   Water + Urocanate → 4-Imidazolone-5-propanoate  (cytosol)
   Genes: 0000000.0.peg.1006 [g768]

5. Imidazolonepropionase, EC 3.5.2, 3.5.2.7
   4-Imidazolone-5-propanoate + Water → N-Formimidoyl-L-glutamate + proton  (cytosol)
   Genes: 0000000.0.peg.1008 [g440]

6. L-histidinol:NAD+ oxidoreductase
   L-Histidinol + Nicotinamide adenine dinucleotide ⇌ proton + L-Histidinal + Nicotinamide adenine dinucleotide - reduced  (cytosol)
   Genes: 0000000.0.peg.3610 [g408]

7. L-histidinal:NAD+ oxidoreductase
   Water + L-Histidinal + Nicotinamide adenine dinucleotide → 2 proton + L-histidine + Nicotinamide adenine dinucleotide - reduced  (cytosol)
   Genes: 0000000.0.peg.3610 [g408]

8. phosphoribosylpyrophosphate synthetase, EC 2.7.6.1
   ATP + alpha-D-Ribose 5-phosphate ⇌ AMP + proton + 5-Phospho-alpha-D-ribose 1-diphosphate  (cytosol)
   Genes: 0000000.0.peg.2273 [g654]

9. ATP phosphoribosyltransferase, EC 2.4.2.17
   ATP + 5-Phospho-alpha-D-ribose 1-diphosphate → Diphosphate + 1-(5-Phosphoribosyl)-ATP  (cytosol)
   Genes: 702444.3.peg.3611 [g150]

10. phosphoribosyl-ATP pyrophosphatase, EC 3.6.1.31
   Water + 1-(5-Phosphoribosyl)-ATP → proton + Diphosphate + 1-(5-Phosphoribosyl)-AMP  (cytosol)
   Genes: 0000000.0.peg.1256 [g645]

11. phosphoribosyl-AMP cyclohydrolase, EC 3.5.4.19
   Water + 1-(5-Phosphoribosyl)-AMP → 1-(5-Phosphoribosyl)-5-[(5-phosphoribosylamino)methylideneamino]imidazole-4-carboxamide  (cytosol)
   Genes: 0000000.0.peg.1256 [g645]

12. 1-(5-phosphoribosyl)-5-[(5-phosphoribosylamino)methylideneamino)imidazole-4-carboxamide isomerase, EC 5.3.1.16
   1-(5-Phosphoribosyl)-5-[(5-phosphoribosylamino)methylideneamino]imidazole-4-carboxamide ⇌ 5-[(5-phospho-1-deoxyribulos-1-ylamino)methylideneamino]-1-(5-phosphoribosyl)imidazole-4-carboxamide  (cytosol)
   Genes: 0000000.0.peg.1258 [g648]

13. Imidazole-glycerol-3-phosphate synthase, EC 2.4.2.-
   L-glutamine + 5-[(5-phospho-1-deoxyribulos-1-ylamino)methylideneamino]-1-(5-phosphoribosyl)imidazole-4-carboxamide → 5-Amino-1-(5-Phospho-D-ribosyl)imidazole-4-carboxamide + D-erythro-1-(Imidazol-4-yl)glycerol 3-phosphate + L-glutamate(1-) + proton  (cytosol)
   Genes: 702444.3.peg.1259 [g427] or 702444.3.peg.2229 [g373] or 702444.3.peg.3823 [g374]

14. imidazoleglycerol-phosphate dehydratase, EC 4.2.1.19
   D-erythro-1-(Imidazol-4-yl)glycerol 3-phosphate → Water + 3-(Imidazol-4-yl)-2-oxopropyl phosphate  (cytosol)
   Genes: 702444.3.peg.3608 [g410]

Subsystem: Histidine metabolism